Organism: Rattus norvegicus
Category: Metabolite Pathway / Metabolic
Propagated by homology from SMP0023910

## Description
A triglyceride (TG, triacylglycerol, TAG, or triacylglyceride) is an ester derived from glycerol and three fatty acids. Triglycerides are the main constituents of body fat in humans and other animals, as well as vegetable fat. They are also present in the blood to enable the bidirectional transference of adipose fat and blood glucose from the liver, and are a major component of human skin oils. (Wikipedia) De novo biosynthesis of triglycerides is also known as the phosphatidic acid pathway, and it is mainly associated with the liver and adipose tissue. All membrane-localized enzymes are coloured dark green in the image. First, dihydroxyacetone phosphate (or glycerone phosphate) from glycolysis is used by the cytosolic enzyme glycerol-3-phosphate dehydrogenase [NAD(+)] to synthesize sn-glycerol 3-phosphate. Second, the mitochondrial outer membrane enzyme glycerol-3-phosphate acyltransferase esterifies an acyl-group to the sn-1 position of sn-glycerol 3-phosphate to form 1-acyl-sn-glycerol 3-phosphate (lysophosphatidic acid or LPA). The next three steps are localized to the endoplasmic reticulum membrane. The enzyme 1-acyl-sn-glycerol-3-phosphate acyltransferase converts LPA into phosphatidic acid (1,2-diacyl-sn-glycerol 3-phosphate) by esterifying an acyl-group to the sn-2 position of the glycerol backbone. Next, magnesium-dependent phosphatidate phosphatase catalyzes the conversion of phosphatidic acid into diacylglycerol. Last, the enzyme diacylglycerol O-acyltransferase synthesizes triacylglycerol from diacylglycerol and a fatty acyl-CoA.

## Proteins
Glycerol-3-phosphate dehydrogenase [NAD(+)], cytoplasmic (Gpd1, Q5I0F4)

## Metabolites
Arachidonyl-CoA; Coenzyme A; DG(24:1(15Z)/18:1(9Z)/0:0); Dihydroxyacetone phosphate; Glycerol 3-phosphate; Hydrogen Ion; LysoPA(24:1(15Z)/0:0); NAD; NADH; Nervonoyl-CoA; Oleoyl-CoA; PA(24:1(15Z)/18:1(9Z)); Phosphate; TG(24:1(15Z)/18:1(9Z)/20:4(5Z,8Z,11Z,14Z)); Water

## Reactions among these elements
1. Dihydroxyacetone phosphate + NADH => Glycerol 3-phosphate + NAD; catalysed by Glycerol-3-phosphate dehydrogenase [NAD(+)], cytoplasmic
2. Nervonoyl-CoA + Glycerol 3-phosphate => Coenzyme A + LysoPA(24:1(15Z)/0:0); catalysed by Glycerol-3-phosphate acyltransferase (Gpat2)
3. LysoPA(24:1(15Z)/0:0) + Oleoyl-CoA => Coenzyme A + PA(24:1(15Z)/18:1(9Z)); catalysed by 1-Acyl-sn-glycerol-3-phosphate acyltransferase
4. PA(24:1(15Z)/18:1(9Z)) + Water => DG(24:1(15Z)/18:1(9Z)/0:0) + Phosphate; catalysed by Phosphatidate phosphatase
5. DG(24:1(15Z)/18:1(9Z)/0:0) + Arachidonyl-CoA => TG(24:1(15Z)/18:1(9Z)/20:4(5Z,8Z,11Z,14Z)) + Coenzyme A; catalysed by Diacylglycerol O-acyltransferase

## References
PMID 15057822, PMID 22673903

Pathway: De Novo Triacylglycerol Biosynthesis TG(24:1(15Z)/18:1(9Z)/20:4(5Z,8Z,11Z,14Z)) (SMP0172705)